KBase model GCF_000503895.1: Nicotinate and nicotinamide metabolism
Organism: Hyphomicrobium nitrativorans NL23
9 reactions and 9 genes.
The model file names no subsystems; reactions are grouped by the subsystem or pathway that their identifiers have in BiGG, VMH, KEGG or MetaCyc, so a group may be only a fragment of its pathway.

1. NADPH:NAD+ oxidoreductase (B-specific), EC 1.6.1.1, 1.6.1.2, 1.6.1.3
   NAD + NADPH <=> NADH + NADP  (cytosol)
   Genes: (W911_RS11095 and W911_RS11090) or W911_RS11085

2. ATP:NAD+ 2'-phosphotransferase, EC 2.7.1.23
   ATP + NAD <=> NADP + ADP + H+  (cytosol)
   Genes: W911_RS12300

3. L-aspartate:oxygen oxidoreductase, EC 1.4.3.16
   O2 + L-Aspartate => H2O2 + H+ + Iminoaspartate  (cytosol)
   Genes: W911_RS06480

4. glycerone phosphate:iminosuccinate alkyltransferase (cyclizing), EC 2.5.1.72
   Glycerone-phosphate + Iminoaspartate => 2 H2O + Phosphate + Quinolinate  (cytosol)
   Genes: W911_RS06475

5. Nicotinate-nucleotide:pyrophosphate phosphoribosyltransferase (carboxylating), EC 2.4.2.19
   H+ + PRPP + Quinolinate => CO2 + PPi + Nicotinate ribonucleotide  (cytosol)
   Genes: W911_RS06485

6. ATP:nicotinamide-nucleotide adenylyltransferase, EC 2.7.7.1, 2.7.7.18
   ATP + Nicotinate ribonucleotide <=> PPi + Deamido-NAD  (cytosol)
   Genes: W911_RS15860

7. Deamido-NAD+:L-glutamine amido-ligase (AMP-forming), EC 6.3.5.1
   H2O + ATP + L-Glutamine + Deamido-NAD => NAD + PPi + AMP + L-Glutamate + 2 H+  (cytosol)
   Genes: W911_RS13715

8. deamido-NAD+:ammonia ligase (AMP-forming), EC 6.3.1.5, 6.3.5.1
   ATP + NH3 + Deamido-NAD => NAD + PPi + AMP + 2 H+  (cytosol)
   Genes: W911_RS13715

9. Nicotinate D-ribonucleotide:diphosphate phosphoribosyltransferase, EC 2.4.2.11
   PRPP + Niacin => PPi + Nicotinate ribonucleotide  (cytosol)